Generated by homology with MetaCyc database (JunGeng/Microbiota-D3): formaldehyde assimilation I (serine pathway)
Organism: Streptococcus vestibularis ATCC 49124
5 reactions and 5 genes.

- L-serine + H4PteGlun ⇌ glycine + (-)CH2H4folate + H2O in the system. serine hydroxymethyltransferase;5,10-methylenetetrahydrofolate:glycine hydroxymethyltransferase (EC 2.1.2.1), encoded by WP_003097426.1.
- ATP + (R)-glycerate → 2-phospho-D-glycerate + ADP + H+ in the system. glycerate 2-kinase (EC 2.7.1.165), encoded by WP_003097559.1.
- 2-phospho-D-glycerate ⇌ 3-phospho-D-glycerate in the system. 2,3-bisphosphoglycerate-dependent phosphoglycerate mutase (EC 5.4.2.11), encoded by WP_002884137.1.
- 2-phospho-D-glycerate ⇌ phosphoenolpyruvate + H2O in the system. enolase;phosphoglycerate enolase;phosphopyruvate hydratase (EC 4.2.1.11), encoded by eno [WP_002889001.1].
- hydrogencarbonate + phosphoenolpyruvate → oxaloacetate + phosphate in the system. phosphoenolpyruvate carboxylase (EC 4.1.1.31), encoded by WP_003094056.1.

Genes: WP_003097426.1, WP_002884137.1, WP_003097559.1, eno, WP_003094056.1